Nucleotide metabolism - Bordetella bronchiseptica MO149
KEGG pathway bbm01232
Organism: Bordetella bronchiseptica MO149 (Prokaryotes > Bacteria > Betaproteobacteria > Bordetella)
Projected from a reference pathway through KEGG orthologs, so not all of it need apply to this organism.
Class: Pathway map

Deoxyribonucleotide biosynthesis, ADP/GDP/CDP/UDP => dATP/dGTP/dCTP/dUTP (module M00053, complete in this genome):
(1) ADP => dADP. dADP + Thioredoxin disulfide + H2O <=> Thioredoxin + ADP (R02017, EC 1.17.4.1). Catalysed by ribonucleoside-diphosphate reductase alpha chain: nrdA (BN115_4052); ribonucleoside-diphosphate reductase beta chain: nrdB (BN115_4053).
(2) dADP <=> dATP. ATP + dADP <=> ADP + dATP (R01137, EC 2.7.4.6). Catalysed by nucleoside-diphosphate kinase: ndk (BN115_1972).
(3) New starting compound: GDP => dGDP. dGDP + Thioredoxin disulfide + H2O <=> GDP + Thioredoxin (R02019, EC 1.17.4.1). Catalysed by ribonucleoside-diphosphate reductase alpha chain: nrdA; ribonucleoside-diphosphate reductase beta chain: nrdB.
(4) dGDP <=> dGTP. ATP + dGDP <=> ADP + dGTP (R01857, EC 2.7.4.6). Catalysed by nucleoside-diphosphate kinase: ndk.
(5) New starting compound: CDP => dCDP. dCDP + Thioredoxin disulfide + H2O <=> Thioredoxin + CDP (R02024, EC 1.17.4.1). Catalysed by ribonucleoside-diphosphate reductase alpha chain: nrdA; ribonucleoside-diphosphate reductase beta chain: nrdB.
(6) dCDP <=> dCTP. ATP + dCDP <=> ADP + dCTP (R02326, EC 2.7.4.6). Catalysed by nucleoside-diphosphate kinase: ndk.
(7) New starting compound: UDP <=> dUDP. dUDP + Thioredoxin disulfide + H2O <=> Thioredoxin + UDP (R02018, EC 1.17.4.1). Catalysed by ribonucleoside-diphosphate reductase alpha chain: nrdA; ribonucleoside-diphosphate reductase beta chain: nrdB.
(8) dUDP <=> dUTP. ATP + dUDP <=> ADP + dUTP (R02331, EC 2.7.4.6). Catalysed by nucleoside-diphosphate kinase: ndk.

Pyrimidine deoxyribonucleotide biosynthesis, UDP => dTTP (module M00938, complete in this genome):
(1) UDP <=> dUDP. Reaction R02018 (nrdA, nrdB), as in step 7 of module M00053.
(2) dUDP <=> dUTP. Reaction R02331 (ndk), as in step 8 of module M00053.
(3) dUTP => dUMP. dUTP + H2O <=> dUMP + Diphosphate (R02100, EC 3.6.1.23). Catalysed by dUTP diphosphatase: dnaS (BN115_2872).
(4) dUMP => dTMP. dUMP + 5,10-Methylenetetrahydrofolate <=> Dihydrofolate + dTMP (R02101, EC 2.1.1.45). Catalysed by thymidylate synthase: BN115_0841.
(5) dTMP => dTDP. ATP + dTMP <=> ADP + dTDP (R02094, EC 2.7.4.9). Catalysed by dTMP kinase: tmk (BN115_2486).
(6) dTDP <=> dTTP. ATP + dTDP <=> ADP + dTTP (R02093, EC 2.7.4.6). Catalysed by nucleoside-diphosphate kinase: ndk.

Guanine ribonucleotide biosynthesis, IMP => GDP,GTP (module M00050, complete in this genome):
(1) IMP => Xanthosine 5'-phosphate. IMP + NAD+ + H2O <=> Xanthosine 5'-phosphate + NADH + H+ (R01130, EC 1.1.1.205). Catalysed by IMP dehydrogenase: guaB (BN115_2773).
(2) Xanthosine 5'-phosphate => GMP. ATP + Xanthosine 5'-phosphate + Ammonia <=> AMP + Diphosphate + GMP (R01230, EC 6.3.5.2). Catalysed by GMP synthase (glutamine-hydrolysing): BN115_2500, guaA (BN115_2772). Alternatively: ATP + Xanthosine 5'-phosphate + L-Glutamine + H2O <=> AMP + Diphosphate + GMP + L-Glutamate (R01231, EC 6.3.5.2). Catalysed by GMP synthase (glutamine-hydrolysing): BN115_2500, guaA.
(3) GMP <=> GDP. ATP + GMP <=> ADP + GDP (R00332, EC 2.7.4.8). Catalysed by guanylate kinase: gmK (BN115_2177).
(4) GDP <=> GTP. ATP + GDP <=> ADP + GTP (R00330, EC 2.7.4.6). Catalysed by nucleoside-diphosphate kinase: ndk.

Pyrimidine ribonucleotide biosynthesis, UMP => UDP/UTP,CDP/CTP (module M00052, complete in this genome):
(1) UMP <=> UDP. ATP + UMP <=> ADP + UDP (R00158, EC 2.7.4.22). Catalysed by uridylate kinase: pyrH (BN115_2516).
(2) UDP <=> UTP. ATP + UDP <=> ADP + UTP (R00156, EC 2.7.4.6). Catalysed by nucleoside-diphosphate kinase: ndk.
(3) UTP => CTP. ATP + UTP + Ammonia <=> ADP + Orthophosphate + CTP (R00571, EC 6.3.4.2). Catalysed by CTP synthase: pyrG (BN115_3378). Alternatively: ATP + UTP + L-Glutamine + H2O <=> ADP + Orthophosphate + CTP + L-Glutamate (R00573, EC 6.3.4.2). Catalysed by CTP synthase: pyrG.
(4) CTP <=> CDP. ATP + CDP <=> ADP + CTP (R00570, EC 2.7.4.6). Catalysed by nucleoside-diphosphate kinase: ndk.

Adenine ribonucleotide biosynthesis, IMP => ADP,ATP (module M00049, complete in this genome):
(1) IMP => N6-(1,2-Dicarboxyethyl)-AMP. GTP + IMP + L-Aspartate <=> GDP + Orthophosphate + N6-(1,2-Dicarboxyethyl)-AMP (R01135, EC 6.3.4.4). Catalysed by adenylosuccinate synthase: purA (BN115_1986).
(2) N6-(1,2-Dicarboxyethyl)-AMP => AMP. N6-(1,2-Dicarboxyethyl)-AMP <=> Fumarate + AMP (R01083, EC 4.3.2.2). Catalysed by adenylosuccinate lyase: purB (BN115_3084).
(3) AMP <=> ADP. ATP + AMP <=> 2 ADP (R00127, EC 2.7.4.3). Catalysed by adenylate kinase: adK (BN115_3030).
(4) ADP <=> ATP. ATP + NDP <=> ADP + Nucleoside triphosphate (R00331, EC 2.7.4.6). Catalysed by nucleoside-diphosphate kinase: ndk.

Adenine ribonucleotide degradation, AMP => Urate (module M00958, partly present):
(1) AMP => IMP. Reaction R00181. No gene is listed for this step.
(2) IMP => Inosine. IMP + H2O <=> Inosine + Orthophosphate (R01126, EC 3.1.3.5). Catalysed by 5'-nucleotidase: BN115_0420; 5'/3'-nucleotidase: surE (BN115_2128).
(3) From the substrate of step 1: AMP => Adenosine. AMP + H2O <=> Adenosine + Orthophosphate (R00183, EC 3.1.3.5). Catalysed by 5'-nucleotidase: BN115_0420; 5'/3'-nucleotidase: surE.
(4) Adenosine => Inosine. Adenosine + H2O <=> Inosine + Ammonia (R01560, EC 3.5.4.4). Catalysed by purine-nucleoside/S-methyl-5'-thioadenosine phosphorylase / adenosine deaminase: BN115_3320.
(5) Inosine <=> Hypoxanthine. Inosine + Orthophosphate <=> Hypoxanthine + alpha-D-Ribose 1-phosphate (R01863, EC 2.4.2.1). Catalysed by purine-nucleoside/S-methyl-5'-thioadenosine phosphorylase / adenosine deaminase: BN115_3320.
(6) Hypoxanthine => Xanthine. Reaction R01768 or R01769. No gene is listed for this step.
(7) Xanthine => Urate. Reaction R02103 or R02107. No gene is listed for this step.

Guanine ribonucleotide degradation, GMP => Urate (module M00959, partly present):
(1) GMP => Guanosine. GMP + H2O <=> Guanosine + Orthophosphate (R01227, EC 3.1.3.5). Catalysed by 5'-nucleotidase: BN115_0420; 5'/3'-nucleotidase: surE.
(2) Guanosine <=> Guanine. Guanosine + Orthophosphate <=> Guanine + alpha-D-Ribose 1-phosphate (R02147, EC 2.4.2.1). Catalysed by purine-nucleoside/S-methyl-5'-thioadenosine phosphorylase / adenosine deaminase: BN115_3320.
(3) Guanine => Xanthine. Reaction R01676. No gene is listed for this step.
(4) Xanthine => Urate. Reaction R02103 or R02107. No gene is listed for this step.

Further reactions:
- AMP => Adenine. AMP + H2O <=> Adenine + D-Ribose 5-phosphate (R00182, EC 3.2.2.4). Catalysed by AMP nucleosidase: amn (BN115_2182).
- Adenine <=> AMP. AMP + Diphosphate <=> Adenine + 5-Phospho-alpha-D-ribose 1-diphosphate (R00190, EC 2.4.2.7). Catalysed by adenine phosphoribosyltransferase: apt (BN115_4169).
- Adenine => Hypoxanthine. Adenine + H2O <=> Hypoxanthine + Ammonia (R01244, EC 3.5.4.2). Catalysed by adenine deaminase: add (BN115_1210).
- dGTP => Deoxyguanosine. dGTP + H2O <=> Deoxyguanosine + Triphosphate (R01856, EC 3.1.5.1). Catalysed by dGTPase: BN115_0071.
- dGMP => Deoxyguanosine. dGMP + H2O <=> Deoxyguanosine + Orthophosphate (R01968, EC 3.1.3.5). Catalysed by 5'-nucleotidase: BN115_0420; 5'/3'-nucleotidase: surE.
- dGMP <=> dGDP. ATP + dGMP <=> ADP + dGDP (R02090, EC 2.7.4.8). Catalysed by guanylate kinase: gmK.
- Uracil => UMP. UMP + Diphosphate <=> Uracil + 5-Phospho-alpha-D-ribose 1-diphosphate (R00966, EC 2.4.2.9). Catalysed by uracil phosphoribosyltransferase: uraP (BN115_1323).
- UMP => Uridine. UMP + H2O <=> Uridine + Orthophosphate (R00963, EC 3.1.3.5). Catalysed by 5'-nucleotidase: BN115_0420; 5'/3'-nucleotidase: surE.
- CMP => Cytidine. CMP + H2O <=> Cytidine + Orthophosphate (R00511, EC 3.1.3.5). Catalysed by 5'-nucleotidase: BN115_0420; 5'/3'-nucleotidase: surE.
- CMP <=> CDP. ATP + CMP <=> ADP + CDP (R00512, EC 2.7.4.25). Catalysed by CMP/dCMP kinase: cmk (BN115_3256).
- dUMP => dUDP. ATP + dUMP <=> ADP + dUDP (R02098, EC 2.7.4.9). Catalysed by dTMP kinase: tmk.
- dUMP => Deoxyuridine. dUMP + H2O <=> Deoxyuridine + Orthophosphate (R02102, EC 3.1.3.5). Catalysed by 5'-nucleotidase: BN115_0420; 5'/3'-nucleotidase: surE.
- dCMP => Deoxycytidine. dCMP + H2O <=> Deoxycytidine + Orthophosphate (R01664, EC 3.1.3.5). Catalysed by 5'-nucleotidase: BN115_0420; 5'/3'-nucleotidase: surE.
- dCMP <=> dCDP. ATP + dCMP <=> ADP + dCDP (R01665, EC 2.7.4.25). Catalysed by CMP/dCMP kinase: cmk.
- dCTP => dUTP. dCTP + H2O <=> dUTP + Ammonia (R02325, EC 3.5.4.13). Catalysed by dCTP deaminase: paxA (BN115_0813).
- dTMP => Thymidine. dTMP + H2O <=> Thymidine + Orthophosphate (R01569, EC 3.1.3.5). Catalysed by 5'-nucleotidase: BN115_0420; 5'/3'-nucleotidase: surE.
- dTTP => dTMP. dTTP + H2O <=> dTMP + Diphosphate (R11323, EC 3.6.1.-). Catalysed by nucleoside triphosphate pyrophosphatase: BN115_3171.
- Adenosine <=> AMP. ATP + Adenosine <=> ADP + AMP (R00185, EC 2.7.1.20). Catalysed by adenosine kinase: BN115_4062.
- Adenosine <=> Adenine. Adenosine + Orthophosphate <=> Adenine + alpha-D-Ribose 1-phosphate (R01561, EC 2.4.2.1). Catalysed by purine-nucleoside/S-methyl-5'-thioadenosine phosphorylase / adenosine deaminase: BN115_3320.
- Xanthosine 5'-phosphate => Xanthosine. Xanthosine 5'-phosphate + H2O <=> Xanthosine + Orthophosphate (R02719, EC 3.1.3.5). Catalysed by 5'-nucleotidase: BN115_0420; 5'/3'-nucleotidase: surE.
- UTP => UMP. UTP + H2O <=> UMP + Diphosphate (R00662, EC 3.6.1.-). Catalysed by nucleoside triphosphate pyrophosphatase: BN115_3171.
- CTP => CMP. CTP + H2O <=> CMP + Diphosphate (R00515, EC 3.6.1.-). Catalysed by nucleoside triphosphate pyrophosphatase: BN115_3171.
- XTP => Xanthosine 5'-phosphate. XTP + H2O <=> Xanthosine 5'-phosphate + Diphosphate (R02720, EC 3.6.1.66). Catalysed by XTP/dITP diphosphohydrolase: BN115_2191.
- dIDP <=> dITP. ATP + dIDP <=> ADP + dITP (R03530, EC 2.7.4.6). Catalysed by nucleoside-diphosphate kinase: ndk.
- dITP => 2'-Deoxyinosine 5'-phosphate. dITP + H2O <=> 2'-Deoxyinosine 5'-phosphate + Diphosphate (R03531, EC 3.6.1.66). Catalysed by XTP/dITP diphosphohydrolase: BN115_2191.
- 2'-Deoxyinosine 5'-phosphate => Deoxyinosine. 2'-Deoxyinosine 5'-phosphate + H2O <=> Deoxyinosine + Orthophosphate (R12958, EC 3.1.3.5). Catalysed by 5'-nucleotidase: BN115_0420; 5'/3'-nucleotidase: surE.
- IDP <=> ITP. ATP + IDP <=> ADP + ITP (R00722, EC 2.7.4.6). Catalysed by nucleoside-diphosphate kinase: ndk.
- dAMP <=> dADP. ATP + dAMP <=> ADP + dADP (R01547, EC 2.7.4.3). Catalysed by adenylate kinase: adK.
- dAMP => Deoxyadenosine. dAMP + H2O <=> Deoxyadenosine + Orthophosphate (R02088, EC 3.1.3.5). Catalysed by 5'-nucleotidase: BN115_0420; 5'/3'-nucleotidase: surE.

Modules complete in this genome:
- Adenine ribonucleotide biosynthesis, IMP => ADP,ATP (M00049)
- Guanine ribonucleotide biosynthesis, IMP => GDP,GTP (M00050)
- Pyrimidine ribonucleotide biosynthesis, UMP => UDP/UTP,CDP/CTP (M00052)
- Deoxyribonucleotide biosynthesis, ADP/GDP/CDP/UDP => dATP/dGTP/dCTP/dUTP (M00053)
- Pyrimidine deoxyribonucleotide biosynthesis, UDP => dTTP (M00938)
